A KEGG organism pathway
Organism: Anopheles coustani (Eukaryotes > Animals > Insects > Diptera)
Derived from the reference map by orthology, which does not show that the pathway is active here.
Only part of this genome's gene assignments is listed here. (part 3 of 8)

Reaction sequence 28
1. D-Fructose 6-phosphate <=> D-Glucosamine 6-phosphate. L-Glutamine + D-Fructose 6-phosphate <=> L-Glutamate + D-Glucosamine 6-phosphate (R00768, EC 2.6.1.16). Catalysed by glutamine---fructose-6-phosphate transaminase (isomerizing): 131260766.
2. D-Glucosamine 6-phosphate <=> N-Acetyl-D-glucosamine 6-phosphate. Acetyl-CoA + D-Glucosamine 6-phosphate <=> CoA + N-Acetyl-D-glucosamine 6-phosphate (R02058, EC 2.3.1.4). Catalysed by glucosamine-phosphate N-acetyltransferase: Gnpnat (131269529).
3. N-Acetyl-D-glucosamine 6-phosphate <=> N-Acetyl-alpha-D-glucosamine 1-phosphate (R08193, EC 5.4.2.3). Catalysed by phosphoacetylglucosamine mutase: nst (131262341).
4. N-Acetyl-alpha-D-glucosamine 1-phosphate <=> UDP-N-acetyl-alpha-D-glucosamine. UTP + N-Acetyl-alpha-D-glucosamine 1-phosphate <=> Diphosphate + UDP-N-acetyl-alpha-D-glucosamine (R00416, EC 2.7.7.23). Catalysed by UDP-N-acetylglucosamine/UDP-N-acetylgalactosamine diphosphorylase: mmy (131267771).

Reaction sequence 29 (genes listed for only part of it)
1. UDP <=> dUDP. dUDP + Thioredoxin disulfide + H2O <=> Thioredoxin + UDP (R02018, EC 1.17.4.1). Catalysed by ribonucleoside-diphosphate reductase subunit M1: RnrL (131267427); ribonucleoside-diphosphate reductase subunit M2: RnrS (131267651).
2. dUDP <=> dUTP. Reaction R02331.
3. dUTP <=> dUMP. dUTP + H2O <=> dUMP + Diphosphate (R02100, EC 3.6.1.23). Catalysed by dUTP diphosphatase: dUTPase (131267613).
4. dUMP <=> dTMP. dUMP + 5,10-Methylenetetrahydrofolate <=> Dihydrofolate + dTMP (R02101, EC 2.1.1.45). Catalysed by thymidylate synthase: 131272264.
5. dTMP <=> dTDP. ATP + dTMP <=> ADP + dTDP (R02094, EC 2.7.4.9). Catalysed by dTMP kinase: 131267092.
6. dTDP <=> dTTP. Reaction R02093.

Reaction sequence 30
1. 3-Phospho-D-glycerate <=> 3-Phosphonooxypyruvate. 3-Phospho-D-glycerate + NAD+ <=> 3-Phosphonooxypyruvate + NADH + H+ (R01513, EC 1.1.1.95). Catalysed by D-3-phosphoglycerate dehydrogenase / 2-oxoglutarate reductase: 131263164.
2. 3-Phosphonooxypyruvate <=> O-Phospho-L-serine. O-Phospho-L-serine + 2-Oxoglutarate <=> 3-Phosphonooxypyruvate + L-Glutamate (R04173, EC 2.6.1.52). Catalysed by phosphoserine aminotransferase: 131260892.
3. O-Phospho-L-serine <=> L-Serine. O-Phospho-L-serine + H2O <=> L-Serine + Orthophosphate (R00582, EC 3.1.3.3). Catalysed by phosphoserine phosphatase: aay (131259101).

Reaction sequence 31
1. L-Glutamate <=> 4-Aminobutanoate. L-Glutamate <=> 4-Aminobutanoate + CO2 (R00261, EC 4.1.1.15). Catalysed by glutamate decarboxylase: Gad1 (131267607).
2. 4-Aminobutanoate <=> Succinate semialdehyde. 4-Aminobutanoate + 2-Oxoglutarate <=> Succinate semialdehyde + L-Glutamate (R01648, EC 2.6.1.19). Catalysed by 4-aminobutyrate aminotransferase / (S)-3-amino-2-methylpropionate transaminase: Gabat (131263630).
3. Succinate semialdehyde <=> Succinate. Succinate semialdehyde + NAD+ + H2O <=> Succinate + NADH + H+ (R00713, EC 1.2.1.24). Catalysed by succinate-semialdehyde dehydrogenase: Ssadh (131260487).

Reaction sequence 32
1. Dimethylallyl diphosphate + Isopentenyl diphosphate <=> Geranyl diphosphate. Dimethylallyl diphosphate + Isopentenyl diphosphate <=> Diphosphate + Geranyl diphosphate (R01658, EC 2.5.1.1). Catalysed by farnesyl diphosphate synthase: Fpps (131267548); geranylgeranyl diphosphate synthase, type III: qm (131266520).
2. Geranyl diphosphate + Isopentenyl diphosphate <=> trans,trans-Farnesyl diphosphate. Geranyl diphosphate + Isopentenyl diphosphate <=> Diphosphate + trans,trans-Farnesyl diphosphate (R02003, EC 2.5.1.10). Catalysed by farnesyl diphosphate synthase: Fpps; geranylgeranyl diphosphate synthase, type III: qm.
3. trans,trans-Farnesyl diphosphate + Isopentenyl diphosphate <=> Geranylgeranyl diphosphate. trans,trans-Farnesyl diphosphate + Isopentenyl diphosphate <=> Diphosphate + Geranylgeranyl diphosphate (R02061, EC 2.5.1.29). Catalysed by geranylgeranyl diphosphate synthase, type III: qm.

Reaction sequence 33 (genes listed for only part of it)
1. IMP <=> N6-(1,2-Dicarboxyethyl)-AMP. GTP + IMP + L-Aspartate <=> GDP + Orthophosphate + N6-(1,2-Dicarboxyethyl)-AMP (R01135, EC 6.3.4.4). Catalysed by adenylosuccinate synthase: Adss (131261036).
2. N6-(1,2-Dicarboxyethyl)-AMP <=> AMP. N6-(1,2-Dicarboxyethyl)-AMP <=> Fumarate + AMP (R01083, EC 4.3.2.2). Catalysed by adenylosuccinate lyase: Adsl.
3. AMP => ADP. ATP + AMP <=> 2 ADP (R00127, EC 2.7.4.3). Catalysed by adenylate kinase: Ak6 (131261513). Alternatively: Nucleoside triphosphate + AMP <=> NDP + ADP (R00333, EC 2.7.4.10). Catalysed by nucleoside-triphosphate--adenylate kinase: Ak3 (131261911).
4. ADP <=> ATP. Reaction R00331.

Reaction sequence 34
1. (Gal)2 (GlcA)1 (Xyl)1 (Ser)1 <=> (Gal)2 (GalNAc)1 (GlcA)1 (Xyl)1 (Ser)1. UDP-N-acetyl-D-galactosamine + G00157 <=> UDP + G00158 (R05929, EC 2.4.1.174). Catalysed by chondroitin sulfate N-acetylgalactosaminyltransferase 1/2: Csgalnact (131265375).
2. (Gal)2 (GalNAc)1 (GlcA)1 (Xyl)1 (Ser)1 <=> (Gal)2 (GalNAc)1 (GlcA)2 (Xyl)1 (Ser)1. UDP-D-glucuronate + G00158 <=> UDP + G00159 (R05931, EC 2.4.1.226). Catalysed by chondroitin polymerizing factor: Chpf (131268722); chondroitin sulfate synthase: Chsy (131269574).
3. (Gal)2 (GalNAc)1 (GlcA)2 (Xyl)1 (Ser)1 <=> (Gal)2 (GalNAc)2 (GlcA)2 (Xyl)1 (Ser)1. UDP-N-acetyl-D-galactosamine + G00159 <=> UDP + G00160 (R05932, EC 2.4.1.175). Catalysed by chondroitin polymerizing factor: Chpf; chondroitin sulfate synthase: Chsy.

Reaction sequence 35
1. (Gal)2 (GlcA)1 (Xyl)1 (Ser)1 <=> (Gal)2 (GlcA)1 (GlcNAc)1 (Xyl)1 (Ser)1. UDP-N-acetyl-D-glucosamine + G00157 <=> UDP + G00162 (R05930, EC 2.4.1.223). Catalysed by alpha-1,4-N-acetylglucosaminyltransferase EXTL3: botv (131271887).
2. (Gal)2 (GlcA)1 (GlcNAc)1 (Xyl)1 (Ser)1 <=> (Gal)2 (GlcA)2 (GlcNAc)1 (Xyl)1 (Ser)1. UDP-D-glucuronate + G00162 <=> UDP + G00163 (R05935, EC 2.4.1.225). Catalysed by glucuronyl/N-acetylglucosaminyl transferase EXT1: ttv (131271234); glucuronyl/N-acetylglucosaminyl transferase EXT2: sotv (131269752).
3. (Gal)2 (GlcA)2 (GlcNAc)1 (Xyl)1 (Ser)1 <=> (Gal)2 (GlcA)2 (GlcNAc)2 (Xyl)1 (Ser)1. UDP-N-acetyl-D-glucosamine + G00163 <=> UDP + G00164 (R05936, EC 2.4.1.224). Catalysed by alpha-1,4-N-acetylglucosaminyltransferase EXTL3: botv.

Reaction sequence 36
1. Triacylglycerol <=> 1,2-Diacyl-sn-glycerol. Triacylglycerol + H2O <=> 1,2-Diacyl-sn-glycerol + Fatty acid (R02250, EC 3.1.1.3). Catalysed by pancreatic triacylglycerol lipase: 131263620, 131268746.
2. 1,2-Diacyl-sn-glycerol <=> 1-Acylglycerol. 1,2-Diacyl-sn-glycerol + H2O <=> 1-Acylglycerol + Fatty acid (R02687, EC 3.1.1.3). Catalysed by pancreatic triacylglycerol lipase: 131263620, 131268746.
3. 1-Acylglycerol <=> Glycerol. 1-Acylglycerol + H2O <=> Glycerol + Fatty acid (R01351, EC 3.1.1.23). Catalysed by abhydrolase domain-containing protein 16A: 131263175.

Reaction sequence 37 (genes listed for only part of it)
1. Palmitoyl-CoA <=> 3-Dehydrosphinganine. Reaction R01281.
2. 3-Dehydrosphinganine <=> Sphinganine. Sphinganine + NADP+ <=> 3-Dehydrosphinganine + NADPH + H+ (R02978, EC 1.1.1.102). Catalysed by 3-dehydrosphinganine reductase: Kdsr (131272365).
3. Sphinganine <=> Dihydroceramide. Acyl-CoA + Sphinganine <=> CoA + Dihydroceramide (R06517, EC 2.3.1.291). Catalysed by sphingoid base N-palmitoyltransferase: 131260550.
4. Dihydroceramide <=> N-Acylsphingosine. Reaction R06519.
5. N-Acylsphingosine <=> Sphingosine. N-Acylsphingosine + H2O <=> Fatty acid + Sphingosine (R01494, EC 3.5.1.23). Catalysed by alkaline ceramidase: bwa (131262267).

Reaction sequence 38
1. alpha-D-Glucose <=> alpha-D-Glucose 6-phosphate. Reaction R01786 (Hex-A), as in step 1 of reaction sequence 5.
2. alpha-D-Glucose 6-phosphate <=> D-Glucose 1-phosphate. D-Glucose 1-phosphate <=> alpha-D-Glucose 6-phosphate (R00959, EC 5.4.2.2). Catalysed by phosphoglucomutase: Pgm1 (131263597).
3. D-Glucose 1-phosphate <=> UDP-glucose. UTP + D-Glucose 1-phosphate <=> Diphosphate + UDP-glucose (R00289, EC 2.7.7.9). Catalysed by UTP--glucose-1-phosphate uridylyltransferase: UGP (131272192).

Reaction sequence 39
1. Choline <=> Choline phosphate. ATP + Choline <=> ADP + Choline phosphate (R01021, EC 2.7.1.32). Catalysed by choline/ethanolamine kinase: 131263125.
2. Choline phosphate <=> CDP-choline. CTP + Choline phosphate <=> Diphosphate + CDP-choline (R01890, EC 2.7.7.15). Catalysed by choline-phosphate cytidylyltransferase: 131260871.
3. CDP-choline <=> Phosphatidylcholine. CDP-choline + 1,2-Diacyl-sn-glycerol <=> CMP + Phosphatidylcholine (R01321, EC 2.7.8.2). Catalysed by choline/ethanolamine phosphotransferase: bbc (131272098).

Reaction sequence 40
1. Ethanolamine <=> Ethanolamine phosphate. ATP + Ethanolamine <=> ADP + Ethanolamine phosphate (R01468, EC 2.7.1.82). Catalysed by ethanolamine kinase: eas (131268765); choline/ethanolamine kinase: 131263125.
2. Ethanolamine phosphate <=> CDP-ethanolamine. CTP + Ethanolamine phosphate <=> Diphosphate + CDP-ethanolamine (R02038, EC 2.7.7.14). Catalysed by ethanolamine-phosphate cytidylyltransferase: Pect (131266961).
3. CDP-ethanolamine <=> Phosphatidylethanolamine. CDP-ethanolamine + 1,2-Diacyl-sn-glycerol <=> CMP + Phosphatidylethanolamine (R02057, EC 2.7.8.1). Catalysed by ethanolaminephosphotransferase: 131262821; choline/ethanolamine phosphotransferase: bbc.

Reaction sequence 41
1. Octanoyl-[acp] <=> [Glycine cleavage system H]-N6-octanoyl-L-lysine. Octanoyl-[acp] + Glycine cleavage system H <=> [Glycine cleavage system H]-N6-octanoyl-L-lysine + Acyl-carrier protein (R12428, EC 2.3.1.181). Catalysed by lipoyl(octanoyl) transferase 2: Lipt2 (131268696).
2. [Glycine cleavage system H]-N6-octanoyl-L-lysine <=> Dihydrolipoylprotein. [Glycine cleavage system H]-N6-octanoyl-L-lysine + [Fe-S] cluster scaffold protein carrying a [4Fe-4S]2+ cluster + 2 S-Adenosyl-L-methionine + 2 Reduced [2Fe-2S] ferredoxin + 8 H+ <=> Dihydrolipoylprotein + [Fe-S] cluster scaffold protein + 2 Hydrogen sulfide + 4 Fe2+ + 2 L-Methionine + 2 5'-Deoxyadenosine + 2 Oxidized [2Fe-2S] ferredoxin (R12424, EC 2.8.1.8). Catalysed by lipoyl synthase: Las (131272550).
3. Dihydrolipoylprotein <=> Enzyme N6-(dihydrolipoyl)lysine. Dihydrolipoylprotein + Lipoyl-carrier protein E2 <=> Glycine cleavage system H + Enzyme N6-(dihydrolipoyl)lysine (R12432, EC 2.3.1.204). Catalysed by lipoyltransferase 1: Lipt1 (131261380).

Reaction sequence 42 (genes listed for only part of it)
1. C22970 <=> C22971. C22970 + H2O <=> C22971 + Hexadecanoic acid (R13398, EC 3.-.-.-). Catalysed by GPI inositol-deacylase: 131260206.
2. C22971 <=> C22963. C22971 + H2O <=> C22963 + Ethanolamine phosphate (R13399, EC 3.1.-.-). Catalysed by ethanolamine phosphate phosphodiesterase: PGAP5 (131263535).
3. C22963 <=> C22964. C22963 + H2O <=> C22964 + Unsaturated fatty acid (R13394, EC 3.1.1.-). Catalysed by post-GPI attachment to proteins factor 3: PGAP3 (131263221).
4. C22964 <=> C22965. Reaction R13396.

Reaction sequence 43
1. 2,22,25-Trideoxyecdysone <=> 2,22-Dideoxyecdysone (R08133, EC 1.14.-.-). Catalysed by ecdysteroid 25-hydroxylase: phtm (131261274).
2. 2,22-Dideoxyecdysone <=> 2-Deoxyecdysone. 2,22-Dideoxyecdysone + Oxygen + 2 Reduced adrenal ferredoxin + 2 H+ <=> 2-Deoxyecdysone + 2 Oxidized adrenal ferredoxin + H2O (R08134, EC 1.14.15.44). Catalysed by 3-dehydro-2,22-dideoxyecdysone 22-hydroxylase: dib (131266784).
3. 2-Deoxyecdysone <=> Ecdysone (R08135, EC 1.14.-.-). Catalysed by ecdysteroid 2-hydroxylase: sad (131269565).
4. Ecdysone <=> 20-Hydroxyecdysone. Ecdysone + Reduced acceptor + Oxygen <=> 20-Hydroxyecdysone + Acceptor + H2O (R02374, EC 1.14.99.22). Catalysed by ecdysone 20-monooxygenase: shd (131261019).

Reaction sequence 44
1. D-Mannose <=> D-Mannose 6-phosphate. ATP + D-Mannose <=> ADP + D-Mannose 6-phosphate (R01326, EC 2.7.1.1). Catalysed by hexokinase: Hex-A.
2. D-Mannose 6-phosphate <=> D-Mannose 1-phosphate (R01818, EC 5.4.2.8). Catalysed by phosphomannomutase: Pmm2 (131261258).
3. D-Mannose 1-phosphate <=> GDP-mannose. GTP + D-Mannose 1-phosphate <=> Diphosphate + GDP-mannose (R00885, EC 2.7.7.13). Catalysed by mannose-1-phosphate guanylyltransferase: Gmppb (131260586).

Reaction sequence 45
1. L-Arginine <=> L-Ornithine. L-Arginine + H2O <=> L-Ornithine + Urea (R00551, EC 3.5.3.1). Catalysed by arginase: arg (131266128).
2. L-Ornithine <=> Putrescine. L-Ornithine <=> Putrescine + CO2 (R00670, EC 4.1.1.17). Catalysed by ornithine decarboxylase: 131269639, 131269648.

Reaction sequence 46
1. L-Serine + L-Homocysteine <=> L-Cystathionine. L-Serine + L-Homocysteine <=> L-Cystathionine + H2O (R01290, EC 4.2.1.22). Catalysed by cystathionine beta-synthase: 131269605.
2. L-Cystathionine <=> L-Cysteine. L-Cystathionine + H2O <=> L-Cysteine + Ammonia + 2-Oxobutanoate (R01001, EC 4.4.1.1). Catalysed by cystathionine gamma-lyase: Cth (131272199).

Reaction sequence 47
1. L-Glutamate <=> gamma-L-Glutamyl-L-cysteine. ATP + L-Glutamate + L-Cysteine <=> ADP + Orthophosphate + gamma-L-Glutamyl-L-cysteine (R00894, EC 6.3.2.2). Catalysed by glutamate---cysteine ligase catalytic subunit: Gclc (131262495); glutamate---cysteine ligase regulatory subunit: Gclm (131271158).
2. gamma-L-Glutamyl-L-cysteine <=> Glutathione. ATP + gamma-L-Glutamyl-L-cysteine + Glycine <=> ADP + Orthophosphate + Glutathione (R00497, EC 6.3.2.3). Catalysed by glutathione synthase: 131269805.

Reaction sequence 48 (genes listed for only part of it)
1. L-Glutamate <=> L-Glutamyl 5-phosphate. ATP + L-Glutamate <=> ADP + L-Glutamyl 5-phosphate (R00239, EC 2.7.2.11). Catalysed by delta-1-pyrroline-5-carboxylate synthetase: P5CS (131258824).
2. L-Glutamyl 5-phosphate <=> L-Glutamate 5-semialdehyde. L-Glutamate 5-semialdehyde + Orthophosphate + NADP+ <=> L-Glutamyl 5-phosphate + NADPH + H+ (R03313, EC 1.2.1.41). Catalysed by delta-1-pyrroline-5-carboxylate synthetase: P5CS.
3. L-Glutamate 5-semialdehyde <=> (S)-1-Pyrroline-5-carboxylate. L-Glutamate 5-semialdehyde <=> (S)-1-Pyrroline-5-carboxylate + H2O (R03314). Non-enzymatic.
4. (S)-1-Pyrroline-5-carboxylate <=> L-Proline. Reaction R01251.

Reaction sequence 49
1. Sphingosine <=> Sphingosine 1-phosphate. Sphingosine + ATP <=> Sphingosine 1-phosphate + ADP (R01926, EC 2.7.1.91). Catalysed by sphingosine kinase: 131266394.
2. Sphingosine 1-phosphate <=> Ethanolamine phosphate. Sphingosine 1-phosphate <=> Ethanolamine phosphate + Hexadecenal (R06516, EC 4.1.2.27). Catalysed by sphinganine-1-phosphate aldolase: Sply (131258732).

Reaction sequence 50
1. Starch <=> D-Glucose 1-phosphate. Starch + Orthophosphate <=> Amylose + D-Glucose 1-phosphate (R02111, EC 2.4.1.1). Catalysed by glycogen phosphorylase: 131267173; glycogen debranching enzyme: 131272055.
2. D-Glucose 1-phosphate <=> D-Glucose 6-phosphate (R08639, EC 5.4.2.2). Catalysed by phosphoglucomutase: Pgm1.

Reaction sequence 51
1. L-Proline <=> (S)-1-Pyrroline-5-carboxylate. L-Proline + Quinone <=> (S)-1-Pyrroline-5-carboxylate + Hydroquinone (R01253, EC 1.5.5.2). Catalysed by proline dehydrogenase: slgA (131261344).
2. (S)-1-Pyrroline-5-carboxylate <=> L-Glutamate 5-semialdehyde. L-Glutamate 5-semialdehyde <=> (S)-1-Pyrroline-5-carboxylate + H2O (R03314). Non-enzymatic.
3. L-Glutamate 5-semialdehyde <=> L-Glutamate. L-Glutamate 5-semialdehyde + NADP+ + H2O <=> L-Glutamate + NADPH + H+ (R13148, EC 1.2.1.88). Catalysed by 1-pyrroline-5-carboxylate dehydrogenase: P5CDh1 (131261424).

Reaction sequence 52
1. GDP-mannose <=> GDP-4-dehydro-6-deoxy-D-mannose. GDP-mannose <=> GDP-4-dehydro-6-deoxy-D-mannose + H2O (R00888, EC 4.2.1.47). Catalysed by GDPmannose 4,6-dehydratase: Gmd (131266944).
2. GDP-4-dehydro-6-deoxy-D-mannose <=> GDP-L-fucose. GDP-L-fucose + NADP+ <=> GDP-4-dehydro-6-deoxy-D-mannose + NADPH + H+ (R05692, EC 1.1.1.271). Catalysed by GDP-L-fucose synthase: Gmer (131262316).

Reaction sequence 53 (genes listed for only part of it)
1. beta-D-Glucose 6-phosphate <=> D-Glucono-1,5-lactone 6-phosphate. beta-D-Glucose 6-phosphate + NADP+ <=> D-Glucono-1,5-lactone 6-phosphate + NADPH + H+ (R02736, EC 1.1.1.363, 1.1.1.49). Catalysed by glucose-6-phosphate 1-dehydrogenase: Zw (131259837). Alternatively: beta-D-Glucose 6-phosphate + NAD+ <=> D-Glucono-1,5-lactone 6-phosphate + NADH + H+ (R10907, EC 1.1.1.363). Catalysed by glucose-6-phosphate 1-dehydrogenase: Zw.
2. D-Glucono-1,5-lactone 6-phosphate <=> 6-Phospho-D-gluconate. Reaction R02035.
3. 6-Phospho-D-gluconate <=> D-Ribulose 5-phosphate. 6-Phospho-D-gluconate + NADP+ <=> D-Ribulose 5-phosphate + CO2 + NADPH + H+ (R01528, EC 1.1.1.44). Catalysed by 6-phosphogluconate dehydrogenase: Pgd (131259400). Alternatively: 6-Phospho-D-gluconate + NAD+ <=> D-Ribulose 5-phosphate + CO2 + NADH + H+ (R10221, EC 1.1.1.343). Catalysed by 6-phosphogluconate dehydrogenase: Pgd.
4. D-Ribulose 5-phosphate <=> D-Xylulose 5-phosphate. Reaction R01529 (Rpe), as in step 4 of reaction sequence 21.
5. From the product of step 3: D-Ribulose 5-phosphate <=> D-Ribose 5-phosphate. Reaction R01056 (Rpi), as in step 5 of reaction sequence 21.
6. D-Ribose 5-phosphate + D-Xylulose 5-phosphate <=> Sedoheptulose 7-phosphate + D-Glyceraldehyde 3-phosphate. Reaction R01641 (131272274), as in step 3 of reaction sequence 21.
7. Sedoheptulose 7-phosphate + D-Glyceraldehyde 3-phosphate <=> D-Erythrose 4-phosphate + D-Fructose 6-phosphate. Reaction R08575 (Taldo), as in step 2 of reaction sequence 21.
8. D-Erythrose 4-phosphate + D-Xylulose 5-phosphate <=> D-Fructose 6-phosphate + D-Glyceraldehyde 3-phosphate. Reaction R01067 (131272274), as in step 1 of reaction sequence 21.
9. D-Fructose 6-phosphate <=> alpha-D-Glucose 6-phosphate. Reaction R13199 (Pgi), as in step 2 of reaction sequence 5.
10. alpha-D-Glucose 6-phosphate <=> beta-D-Glucose 6-phosphate (R02739, EC 5.1.3.15, 5.3.1.9). Catalysed by glucose-6-phosphate 1-epimerase: 131264189; glucose-6-phosphate isomerase: Pgi.

Reaction sequence 54 (genes listed for only part of it)
1. L-Lysine <=> N6-(L-1,3-Dicarboxypropyl)-L-lysine. N6-(L-1,3-Dicarboxypropyl)-L-lysine + NADP+ + H2O <=> L-Lysine + 2-Oxoglutarate + NADPH + H+ (R00716, EC 1.5.1.8). Catalysed by alpha-aminoadipic semialdehyde synthase: LKRSDH (131262813).
2. N6-(L-1,3-Dicarboxypropyl)-L-lysine <=> L-2-Aminoadipate 6-semialdehyde. N6-(L-1,3-Dicarboxypropyl)-L-lysine + NAD+ + H2O <=> L-Glutamate + L-2-Aminoadipate 6-semialdehyde + NADH + H+ (R02313, EC 1.5.1.9). Catalysed by alpha-aminoadipic semialdehyde synthase: LKRSDH.
3. L-2-Aminoadipate 6-semialdehyde <=> L-2-Aminoadipate. L-2-Aminoadipate 6-semialdehyde + NAD+ + H2O <=> L-2-Aminoadipate + NADH + H+ (R03102, EC 1.2.1.31). Catalysed by aldehyde dehydrogenase family 7 member A1: Aldh7A1 (131267487). Alternatively: L-2-Aminoadipate 6-semialdehyde + NADP+ + H2O <=> L-2-Aminoadipate + NADPH + H+ (R03103, EC 1.2.1.31). Catalysed by aldehyde dehydrogenase family 7 member A1: Aldh7A1.
4. L-2-Aminoadipate <=> 2-Oxoadipate. Reaction R01939.
5. 2-Oxoadipate + Enzyme N6-(lipoyl)lysine => [Dihydrolipoyllysine-residue succinyltransferase] S-glutaryldihydrolipoyllysine. 2-Oxoadipate + Enzyme N6-(lipoyl)lysine <=> [Dihydrolipoyllysine-residue succinyltransferase] S-glutaryldihydrolipoyllysine + CO2 (R01940, EC 1.2.4.-). Catalysed by 2-oxoadipate dehydrogenase E1 component: 131268736. Alternatively: 2-Oxoadipate + Thiamin diphosphate <=> 4-Carboxy-1-hydroxybutyryl-ThPP + CO2 (R13166, EC 1.2.4.-). Catalysed by 2-oxoadipate dehydrogenase E1 component: 131268736. Then: 4-Carboxy-1-hydroxybutyryl-ThPP + Enzyme N6-(lipoyl)lysine <=> [Dihydrolipoyllysine-residue succinyltransferase] S-glutaryldihydrolipoyllysine + Thiamin diphosphate (R13167, EC 1.2.4.-). Catalysed by 2-oxoadipate dehydrogenase E1 component: 131268736.
6. [Dihydrolipoyllysine-residue succinyltransferase] S-glutaryldihydrolipoyllysine => Glutaryl-CoA. Glutaryl-CoA + Enzyme N6-(dihydrolipoyl)lysine <=> CoA + [Dihydrolipoyllysine-residue succinyltransferase] S-glutaryldihydrolipoyllysine (R02571, EC 2.3.1.61). Catalysed by 2-oxoglutarate dehydrogenase E2 component (dihydrolipoamide succinyltransferase): 131261018.
Alternative to steps 5-6: 2-Oxoadipate <=> Glutaryl-CoA. 2-Oxoadipate + CoA + NAD+ <=> Glutaryl-CoA + CO2 + NADH + H+ (R01933, EC 1.2.1.-). Catalysed by dihydrolipoyl dehydrogenase: 131260065; 2-oxoglutarate dehydrogenase E2 component (dihydrolipoamide succinyltransferase): 131261018; 2-oxoadipate dehydrogenase E1 component: 131268736.
7. New starting compound: Enzyme N6-(dihydrolipoyl)lysine <=> Enzyme N6-(lipoyl)lysine. Reaction R07618 (131260065), as in step 4 of reaction sequence 7.
8. From the product of step 6: Glutaryl-CoA <=> Crotonoyl-CoA. Glutaryl-CoA + Electron-transferring flavoprotein <=> Crotonoyl-CoA + Reduced electron-transferring flavoprotein + CO2 (R02488, EC 1.3.8.6). Catalysed by glutaryl-CoA dehydrogenase: 131266063.
9. Crotonoyl-CoA <=> (S)-3-Hydroxybutanoyl-CoA. Reaction R03026 (Echs1, Mtpalpha), as in step 26 of reaction sequence 1.
10. (S)-3-Hydroxybutanoyl-CoA <=> Acetoacetyl-CoA. Reaction R01975 (131260534), as in step 27 of reaction sequence 1.

Reaction sequence 55 (genes listed for only part of it)
1. GTP <=> Formamidopyrimidine nucleoside triphosphate. Reaction R00428 (Pu), as in step 1 of reaction sequence 19.
2. Formamidopyrimidine nucleoside triphosphate <=> 2,5-Diaminopyrimidine nucleoside triphosphate. Reaction R05046 (Pu), as in step 2 of reaction sequence 19.
3. 2,5-Diaminopyrimidine nucleoside triphosphate <=> 2,5-Diamino-6-(5'-triphosphoryl-3',4'-trihydroxy-2'-oxopentyl)-amino-4-oxopyrimidine. Reaction R05048 (Pu), as in step 3 of reaction sequence 19.
4. 2,5-Diamino-6-(5'-triphosphoryl-3',4'-trihydroxy-2'-oxopentyl)-amino-4-oxopyrimidine <=> 7,8-Dihydroneopterin 3'-triphosphate. Reaction R04639 (Pu), as in step 4 of reaction sequence 19.
5. 7,8-Dihydroneopterin 3'-triphosphate <=> Dihydroneopterin phosphate. Reaction R04638.
6. Dihydroneopterin phosphate <=> 7,8-Dihydroneopterin. Reaction R04621.
Alternative to steps 5-6: 7,8-Dihydroneopterin 3'-triphosphate <=> 7,8-Dihydroneopterin. 7,8-Dihydroneopterin 3'-triphosphate + 3 H2O <=> 7,8-Dihydroneopterin + 3 Orthophosphate (R04620, EC 3.1.3.1). Catalysed by alkaline phosphatase: Alp4 (131260675), 131265006, 131271027.
7. 7,8-Dihydroneopterin <=> 6-(Hydroxymethyl)-7,8-dihydropterin. Reaction R03504.
8. 6-(Hydroxymethyl)-7,8-dihydropterin <=> 6-Hydroxymethyl-7,8-dihydropterin diphosphate. Reaction R03503.
9. From the product of step 7: 6-(Hydroxymethyl)-7,8-dihydropterin <=> Dihydropteroate. Reaction R03066.
10. From the product of step 8: 6-Hydroxymethyl-7,8-dihydropterin diphosphate <=> Dihydropteroate. Reaction R03067.
11. Dihydropteroate <=> Dihydrofolate. ATP + Dihydropteroate + L-Glutamate <=> ADP + Orthophosphate + Dihydrofolate (R02237, EC 6.3.2.17). Catalysed by folylpolyglutamate synthase: 131262789.
12. Dihydrofolate <=> Tetrahydrofolate. Tetrahydrofolate + NAD+ <=> Dihydrofolate + NADH + H+ (R00936, EC 1.5.1.3). Catalysed by dihydrofolate reductase: Dhfr (131262700). Alternatively: Tetrahydrofolate + NADP+ <=> Dihydrofolate + NADPH + H+ (R00939, EC 1.5.1.3). Catalysed by dihydrofolate reductase: Dhfr.

Reaction sequence 56 (genes listed for only part of it)
1. L-Methionine <=> S-Adenosyl-L-methionine. Orthophosphate + Diphosphate + S-Adenosyl-L-methionine <=> ATP + L-Methionine + H2O (R00177, EC 2.5.1.6). Catalysed by S-adenosylmethionine synthetase: Sam-S (131267077).
2. S-Adenosyl-L-methionine <=> S-Adenosylmethioninamine. S-Adenosyl-L-methionine + H+ <=> S-Adenosylmethioninamine + CO2 (R00178, EC 4.1.1.50). Catalysed by S-adenosylmethionine decarboxylase: SamDC (131266066).
3. S-Adenosylmethioninamine <=> 5'-Methylthioadenosine. S-Adenosylmethioninamine + Putrescine <=> 5'-Methylthioadenosine + Spermidine (R01920, EC 2.5.1.16). Catalysed by spermidine synthase: SpdS (131272234).
4. 5'-Methylthioadenosine <=> 5-Methylthio-D-ribose. Reaction R01401.
5. 5-Methylthio-D-ribose <=> S-Methyl-5-thio-D-ribose 1-phosphate. Reaction R04143.
Alternative to steps 4-5: 5'-Methylthioadenosine <=> S-Methyl-5-thio-D-ribose 1-phosphate. 5'-Methylthioadenosine + Orthophosphate <=> Adenine + S-Methyl-5-thio-D-ribose 1-phosphate (R01402, EC 2.4.2.28). Catalysed by 5'-methylthioadenosine phosphorylase: 131264330.
6. S-Methyl-5-thio-D-ribose 1-phosphate <=> S-Methyl-5-thio-D-ribulose 1-phosphate (R04420, EC 5.3.1.23). Catalysed by methylthioribose-1-phosphate isomerase: 131258442.
7. S-Methyl-5-thio-D-ribulose 1-phosphate <=> 2,3-Diketo-5-methylthiopentyl-1-phosphate. S-Methyl-5-thio-D-ribulose 1-phosphate <=> 2,3-Diketo-5-methylthiopentyl-1-phosphate + H2O (R07392, EC 4.2.1.109). Catalysed by methylthioribulose-1-phosphate dehydratase: 131269065.
8. 2,3-Diketo-5-methylthiopentyl-1-phosphate <=> 2-Hydroxy-3-keto-5-methylthiopentenyl-1-phosphate. Reaction R07393.
9. 2-Hydroxy-3-keto-5-methylthiopentenyl-1-phosphate <=> 1,2-Dihydroxy-5-(methylthio)pent-1-en-3-one. Reaction R07394.
10. 1,2-Dihydroxy-5-(methylthio)pent-1-en-3-one <=> 4-Methylthio-2-oxobutanoic acid. 1,2-Dihydroxy-5-(methylthio)pent-1-en-3-one + Oxygen <=> 4-Methylthio-2-oxobutanoic acid + Formate (R07364, EC 1.13.11.54). Catalysed by 1,2-dihydroxy-3-keto-5-methylthiopentene dioxygenase: Adi1 (131263564).
11. 4-Methylthio-2-oxobutanoic acid <=> L-Methionine. 4-Methylthio-2-oxobutanoic acid + L-Glutamate <=> L-Methionine + 2-Oxoglutarate (R07396, EC 2.6.1.5). Catalysed by tyrosine aminotransferase: Tat (131268605).

Reaction sequence 57 (genes listed for only part of it)
1. 1-Phosphatidyl-D-myo-inositol <=> (GlcNAc)1 (Ino-P)1. UDP-N-acetyl-D-glucosamine + 1-Phosphatidyl-D-myo-inositol <=> UDP + G00143 (R05916, EC 2.4.1.198). Catalysed by phosphatidylinositol N-acetylglucosaminyltransferase subunit A: PIG-A (131258446); phosphatidylinositol N-acetylglucosaminyltransferase subunit H: PIG-H (131272638); phosphatidylinositol N-acetylglucosaminyltransferase subunit C: PIG-C (131267152); phosphatidylinositol N-acetylglucosaminyltransferase subunit Q: PIG-Q (131258571); phosphatidylinositol N-acetylglucosaminyltransferase subunit P: PIG-P (131260231); dolichol phosphate-mannose biosynthesis regulatory protein: Dpm2 (131267209).
2. (GlcNAc)1 (Ino-P)1 <=> (GlcN)1 (Ino-P)1. G00143 + H2O <=> G00144 + Acetate (R05917, EC 3.5.1.89). Catalysed by N-acetylglucosaminylphosphatidylinositol deacetylase: PIG-L (131271349).
3. (GlcN)1 (Ino-P)1 <=> (GlcN)1 (Ino(acyl)-P)1. Reaction R05918.
4. (GlcN)1 (Ino(acyl)-P)1 <=> (GlcN)1 (Ino(acyl)-P)1 (Man)1. Dolichyl phosphate D-mannose + G00145 <=> Dolichyl phosphate + G00146 (R05919, EC 2.4.1.-). Catalysed by GPI mannosyltransferase 1 subunit M: PIG-M (131259791); GPI mannosyltransferase 1 subunit X: PIG-X (131265703).
5. (GlcN)1 (Ino(acyl)-P)1 (Man)1 <=> (GlcN)1 (Ino(acyl)-P)1 (Man)2. G00146 + Dolichyl phosphate D-mannose <=> G13128 + Dolichyl phosphate (R12350, EC 2.4.1.-). Catalysed by GPI mannosyltransferase 2: PIG-V (131261237).
6. (GlcN)1 (Ino(acyl)-P)1 (Man)2 <=> (GlcN)1 (Ino(acyl)-P)1 (Man)2 (EtN)1 (P)1. G13128 + Phosphatidylethanolamine <=> G00148 + 1,2-Diacyl-sn-glycerol (R12351, EC 2.7.-.-). Catalysed by GPI ethanolamine phosphate transferase 1: 131271368.
7. (GlcN)1 (Ino(acyl)-P)1 (Man)2 (EtN)1 (P)1 <=> (GlcN)1 (Ino(acyl)-P)1 (Man)3 (EtN)1 (P)1. Dolichyl phosphate D-mannose + G00148 <=> Dolichyl phosphate + G00149 (R05922, EC 2.4.1.-). Catalysed by GPI mannosyltransferase 3: PIG-B (131272726).
8. (GlcN)1 (Ino(acyl)-P)1 (Man)3 (EtN)1 (P)1 <=> (GlcN)1 (Ino(acyl)-P)1 (Man)3 (EtN)2 (P)2. Phosphatidylethanolamine + G00149 <=> 1,2-Diacyl-sn-glycerol + G13044 (R08107, EC 2.7.-.-). Catalysed by GPI ethanolamine phosphate transferase 2/3 subunit F: PIG-F (131263836); GPI ethanolamine phosphate transferase 3 subunit O: PIG-O (131262343).
9. (GlcN)1 (Ino(acyl)-P)1 (Man)3 (EtN)2 (P)2 <=> (GlcN)1 (Ino(acyl)-P)1 (Man)3 (EtN)3 (P)3. Phosphatidylethanolamine + G13044 <=> 1,2-Diacyl-sn-glycerol + G13152 (R12702, EC 2.7.-.-). Catalysed by GPI ethanolamine phosphate transferase 2/3 subunit F: PIG-F; ethanolamine phosphate transferase 2 subunit G: PIG-G (131266231).

Reaction sequence 58
1. L-Glutamine <=> Carbamoyl phosphate. 2 ATP + L-Glutamine + HCO3- + H2O <=> 2 ADP + Orthophosphate + L-Glutamate + Carbamoyl phosphate (R00575, EC 6.3.5.5). Catalysed by carbamoyl-phosphate synthase / aspartate carbamoyltransferase / dihydroorotase: rudimentary (131269606).
2. Carbamoyl phosphate <=> N-Carbamoyl-L-aspartate. Carbamoyl phosphate + L-Aspartate <=> Orthophosphate + N-Carbamoyl-L-aspartate (R01397, EC 2.1.3.2). Catalysed by carbamoyl-phosphate synthase / aspartate carbamoyltransferase / dihydroorotase: rudimentary.
3. N-Carbamoyl-L-aspartate <=> (S)-Dihydroorotate. (S)-Dihydroorotate + H2O <=> N-Carbamoyl-L-aspartate (R01993, EC 3.5.2.3). Catalysed by carbamoyl-phosphate synthase / aspartate carbamoyltransferase / dihydroorotase: rudimentary.
4. (S)-Dihydroorotate <=> Orotate. (S)-Dihydroorotate + Quinone <=> Orotate + Hydroquinone (R01868, EC 1.3.5.2). Catalysed by dihydroorotate dehydrogenase: Dhod (131261198).
5. Orotate + 5-Phospho-alpha-D-ribose 1-diphosphate <=> Orotidine 5'-phosphate. Orotidine 5'-phosphate + Diphosphate <=> Orotate + 5-Phospho-alpha-D-ribose 1-diphosphate (R01870, EC 2.4.2.10). Catalysed by uridine monophosphate synthetase: r-l (131260868).
6. Orotidine 5'-phosphate <=> UMP. Orotidine 5'-phosphate <=> UMP + CO2 (R00965, EC 4.1.1.23). Catalysed by uridine monophosphate synthetase: r-l.

Reaction sequence 59 (genes listed for only part of it)
1. D-Ribulose 1,5-bisphosphate <=> 2-Phosphoglycolate + 3-Phospho-D-glycerate. Reaction R03140.

Name of this pathway: Metabolic pathways - Anopheles coustani
KEGG pathway acos01100
